iCTH775 (maranasgroup/iCTH669): Nicotinate and nicotinamide metabolism
Organism: an organism or community that the file does not name
3 reactions and 2 genes.
The model file names no subsystems; reactions are grouped by the subsystem or pathway that their identifiers have in BiGG, VMH, KEGG or MetaCyc, so a group may be only a fragment of its pathway.

- ATP_c + Nicotinate ribonucleotide c → Deamido NAD c + PPi_c in the cytosol. Nicotinate nucleotide adenylyltransferase (EC 2.7.7.18), encoded by CLO1313_RS05180_CDS_1 [CLO1313_RS05180]. Rhea 22860, 22861, 22862, 22863; KEGG R03005; MetaNetX MNXR3836.
- L Aspartate c + NAD_c → H plus c + Iminoaspartate_c + NADH_c in the cytosol. L-aspartate oxidase (EC 1.4.1.21), encoded by CLO1313_RS15335_CDS_1 [CLO1313_RS15335]. KEGG R07410.
- L Aspartate c + NADP_c → H plus c + Iminoaspartate_c + NADPH_c in the cytosol. L-aspartate oxidase (nadp) (EC 1.4.1.21), encoded by CLO1313_RS15335_CDS_1 [CLO1313_RS15335]. KEGG R07407.